workspaceTestingODEs20thAug (franciscozorrilla/Chalmers-iGEM2018): Transport, nuclear
Organism: an organism or community that the file does not name
30 reactions.

1. HMR 0984
   arachidonate [cytosol] <=> arachidonate [nucleus]

2. HMR_1094
   leukotriene A4 [cytosol] <=> leukotriene A4 [nucleus]

3. HMR_2564
   EPA [cytosol] <=> EPA [nucleus]

4. Prostaglandin-Endoperoxide Synthase, EC 1.14.99.1
   EPA + H+ + NADPH + O2 <=> (18R)-HEPE + H2O + NADP+  (cytosol)

5. HMR_4274
   deamido-NAD [cytosol] <=> deamido-NAD [nucleus]

6. HMR_4277
   NH3 [cytosol] <=> NH3 [nucleus]

7. HMR_4535
   CMP-N-acetylneuraminate [cytosol] <=> CMP-N-acetylneuraminate [nucleus]

8. HMR_5423
   CTP [cytosol] <=> CTP [nucleus]

9. HMR_5424
   N-acetylneuraminate [cytosol] <=> N-acetylneuraminate [nucleus]

10. HMR 6617
   thioredoxin [cytosol] <=> thioredoxin [nucleus]

11. HMR 6619
   oxidized thioredoxin [cytosol] <=> oxidized thioredoxin [nucleus]

12. HMR_7653
   5-pp-inspP5 [cytosol] <=> 5-pp-inspP5 [nucleus]

13. HMR_7664
   biocytin [cytosol] <=> biocytin [nucleus]

14. HMR_7765
   SAM [cytosol] <=> SAM [nucleus]

15. HMR_7792
   GTP [cytosol] <=> GTP [nucleus]

16. HMR_7796
   UTP [cytosol] <=> UTP [nucleus]

17. HMR_8024
   [protein]-L-lysine [cytosol] <=> [protein]-L-lysine [nucleus]

18. HMR_8028
   [protein]-N6,N6,N6-trimethyl-L-lysine [nucleus] <=> [protein]-N6,N6,N6-trimethyl-L-lysine [endoplasmic reticulum]

19. HMR_8082
   cGMP [cytosol] <=> cGMP [nucleus]

20. HMR_8412
   O2- [cytosol] <=> O2- [nucleus]

21. HMR 8476
   deoxycytidine [cytosol] <=> deoxycytidine [nucleus]

22. HMR_8639
   DNA [cytosol] <=> DNA [nucleus]

23. HMR_8789
   nicotinamide D-ribonucleotide [cytosol] <=> nicotinamide D-ribonucleotide [nucleus]

24. HMR_8828
   PI pool [cytosol] <=> PI pool [nucleus]

25. HMR_8837
   phosphatidylinositol-4,5-bisphosphate [cytosol] <=> phosphatidylinositol-4,5-bisphosphate [nucleus]

26. HMR_8840
   1D-myo-inositol-1,3,4,6-tetrakisphosphate [cytosol] <=> 1D-myo-inositol-1,3,4,6-tetrakisphosphate [nucleus]

27. HMR_8844
   1D-myo-inositol-bisdiphosphate-tetrakisphosphate [cytosol] <=> 1D-myo-inositol-bisdiphosphate-tetrakisphosphate [nucleus]

28. HMR_8638
   se-adenosylselenomethionine [cytosol] <=> se-adenosylselenomethionine [nucleus]

29. HMR_0025
   activation-ppara [nucleus] <=> activation-ppara [cytosol]

30. HMR_0030
   activation-ppara [cytosol] <=> activation-ppara [nucleus]